Pelagibacter_ubique_HTCC1062_SEED_model (yw595/SEED): Reactions with no subsystem (part 2 of 3)
Organism: Candidatus Pelagibacter ubique HTCC1062
409 reactions and 171 genes.

136. 14-methyl-3-oxo-hexa-decanoyl-ACP:NADP+ oxidoreductase, EC 1.1.1.0
   NADPH + H+ + 14-methyl-3-oxo-hexa-decanoyl-ACP <=> NADP + 14-methyl-3-hydroxy-hexa-decanoyl-ACP  (cytosol)
   Genes: (peg.349) or (peg.895)

137. 14-methyl-3-hydroxy-hexa-decanoyl-ACP hydro-lyase, EC 4.2.1.0
   14-methyl-3-hydroxy-hexa-decanoyl-ACP <=> H2O + 14-methyl-trans-hexa-dec-2-enoyl-ACP  (cytosol)
   Genes: peg.1011

138. 14-methyl-trans-hexa-dec-2-enoyl-ACP:NAD+ oxidoreductase (A-specific), EC 1.3.1.0
   NADH + H+ + 14-methyl-trans-hexa-dec-2-enoyl-ACP => NAD + 14-methyl-hexa-decanoyl-ACP  (cytosol)
   Genes: peg.410

139. Ammonia transport via diffusion
   NH3 [extracellular] <=> NH3 [cytosol]
   Genes: (peg.449) or (peg.504 and peg.594) or (peg.825)

140. Heme O synthase, EC 2.5.1.-
   H2O + Heme + Farnesyldiphosphate <=> PPi + hemeO  (cytosol)
   Genes: peg.850

141. Propanoate:CoA ligase (ADP-forming), EC 6.2.1.13
   ATP + CoA + Propionate <=> ADP + Phosphate + Propionyl-CoA  (cytosol)
   Genes: peg.128 and peg.1306

142. L-Valine-ABC transport, EC 3.6.3.22
   H2O [cytosol] + ATP [cytosol] + L-Valine [extracellular] => ADP [cytosol] + Phosphate [cytosol] + H+ [cytosol] + L-Valine [cytosol]
   Genes: (peg.142 and peg.143 and peg.144 and peg.145) or (peg.568) or (peg.571 and peg.572 and peg.573 and peg.574) or (peg.579 and peg.580 and peg.581 and peg.582)

143. Sarcosine:oxygen oxidoreductase (demethylating), EC 1.5.3.1
   H2O + O2 + Sarcosine => H2O2 + Glycine + Formaldehyde  (cytosol)
   Genes: peg.342 and peg.344

144. isoheptadecanoyl-lipoteichoic acid synthesis (n=24), linked, N-acetylglucosamine substituted, EC 2.7.8.-
   24 UDP-N-acetylglucosamine + Isoheptadecanoyllipoteichoic acid (n=24), linked, unsubstituted <=> 24 UDP + Isoheptadecanoyllipoteichoic acid (n=24), linked, N-acetyl-D-glucosamine  (cytosol)
   Genes: peg.1046

145. Betaine-ABC transport, EC 3.A.1.12.-
   H2O [cytosol] + ATP [cytosol] + BET [extracellular] => ADP [cytosol] + Phosphate [cytosol] + H+ [cytosol] + BET [cytosol]
   Genes: (peg.356 and peg.357) or (peg.361) or (peg.748 and peg.749 and peg.750)

146. ATP:GTP 3'-pyrophosphotransferase, EC 2.7.6.5
   ATP + GTP <=> AMP + Guanosine 5'-triphosphate,3'-diphosphate  (cytosol)
   Genes: peg.1316

147. 2,3-Dihydroxy-3-methylbutanoate:NADP+ oxidoreductase (isomerizing), EC 1.1.1.86
   NADPH + H+ + ALCTT <=> NADP + 2,3-Dihydroxy-isovalerate  (cytosol)
   Genes: peg.368

148. CDP-diacylglycerol synthetase (n-C14:1), EC 2.7.7.41
   CTP + 1,2-ditetradec-7-enoyl-sn-glycerol 3-phosphate <=> PPi + CDP-1,2-ditetradec-7-enoylglycerol  (cytosol)
   Genes: peg.1007

149. Phosphatidylserine syntase (n-C14:1), EC 2.7.8.8
   L-Serine + CDP-1,2-ditetradec-7-enoylglycerol => CMP + H+ + phosphatidylserine ditetradec-7-enoyl  (cytosol)
   Genes: peg.72

150. Phosphatidylserine decarboxylase (n-C14:1), EC 4.1.1.65
   2 H+ + phosphatidylserine ditetradec-7-enoyl <=> CO2 + phosphatidylethanolamine ditetradec-7-enoyl  (cytosol)
   Genes: peg.71

151. Phosphatidylglycerol synthase (n-C14:1), EC 2.7.8.5
   Glycerol-3-phosphate + CDP-1,2-ditetradec-7-enoylglycerol <=> CMP + Phosphatidylglycerophosphate ditetradec-7-enoyl  (cytosol)
   Genes: peg.688

152. phosphatidylglycerol phosphate phosphatase (n-C14:1), EC 3.1.3.27
   H2O + Phosphatidylglycerophosphate ditetradec-7-enoyl => Phosphate + H+ + Phosphatidylglycerol ditetradec-7-enoyl  (cytosol)
   Genes: peg.1081

153. NAD(P) transhydrogenase, EC 1.6.1.1
   NADH [cytosol] + NADP [cytosol] + 2 H+ [extracellular] <=> NAD [cytosol] + NADPH [cytosol] + 2 H+ [cytosol]
   Genes: peg.1053 and peg.1054 and peg.1121

154. L-Leucine-ABC transport, EC 3.6.3.22
   H2O [cytosol] + ATP [cytosol] + L-Leucine [extracellular] => ADP [cytosol] + Phosphate [cytosol] + H+ [cytosol] + L-Leucine [cytosol]
   Genes: (peg.142 and peg.143 and peg.144 and peg.145) or (peg.568) or (peg.571 and peg.572 and peg.573 and peg.574) or (peg.579 and peg.580 and peg.581 and peg.582)

155. Undecaprenyl-diphospho-N-acetylmuramoyl-(N-acetylglucosamine)-, EC 6.3.1.2
   ATP + NH3 + Undecaprenyl-diphospho-N-acetylmuramoyl-(N-acetylglucosamine)-L-alanyl-D-glutamyl-L-lysyl-D-alanyl-D-alanine => ADP + Phosphate + H+ + Undecaprenyl-diphospho-N-acetylmuramoyl-(N-acetylglucosamine)-L-alanyl-D-glutaminyl-L-lysyl-D-alanyl-D-alanine  (cytosol)
   Genes: (peg.365) or (peg.455) or (peg.562)

156. 10-methyl-3-oxo-undecanoyl-ACP:NADP+ oxidoreductase, EC 1.1.1.0
   NADPH + H+ + 10-methyl-3-oxo-undecanoyl-ACP <=> NADP + 10-methyl-3-hydroxy-undecanoyl-ACP  (cytosol)
   Genes: (peg.349) or (peg.895)

157. 10-methyl-3-hydroxy-undecanoyl-ACP hydro-lyase, EC 4.2.1.0
   10-methyl-3-hydroxy-undecanoyl-ACP <=> H2O + 10-methyl-trans-undec-2-enoyl-ACP  (cytosol)
   Genes: peg.1011

158. 10-methyl-trans-undec-2-enoyl-ACP:NAD+ oxidoreductase (A-specific), EC 1.3.1.0
   NADH + H+ + 10-methyl-trans-undec-2-enoyl-ACP => NAD + 10-methyl-undecanoyl-ACP  (cytosol)
   Genes: peg.410

159. Hypoxanthine ion-coupled transport
   H+ [extracellular] + HYXN [extracellular] <=> H+ [cytosol] + HYXN [cytosol]
   Genes: peg.1021

160. rxn03906, EC 1.14.13.1
   NADH + O2 + 2 H+ + 1-Hydroxy-2-naphthoate => H2O + NAD + CO2 + 1,2-Naphthalenediol  (cytosol)
   Genes: peg.769

161. NCAIR synthetase and NCAIR mutase
   ATP + H2CO3 + AIR => ADP + Phosphate + H+ + 5'-Phosphoribosyl-4-carboxy-5-aminoimidazole  (cytosol)
   Genes: peg.331 and peg.332

162. ATP synthase (four protons for one ATP), EC 3.6.3.14, 7.1.2.2
   ADP [cytosol] + Phosphate [cytosol] + 4 H+ [extracellular] <=> H2O [cytosol] + ATP [cytosol] + 3 H+ [cytosol]
   Genes: peg.1189 and peg.1190 and peg.1191 and peg.1192 and peg.1193 and peg.775 and peg.776 and peg.778

163. L-Lysine carboxy-lyase, EC 4.1.1.18
   L-Lysine + H+ => CO2 + Cadaverine  (cytosol)
   Genes: peg.1105

164. 12-methyl-3-oxo-tridecanoyl-ACP:NADP+ oxidoreductase, EC 1.1.1.0
   NADPH + H+ + 12-methyl-3-oxo-tridecanoyl-ACP <=> NADP + 12-methyl-3-hydroxy-tridecanoyl-ACP  (cytosol)
   Genes: (peg.349) or (peg.895)

165. 12-methyl-3-hydroxy-tridecanoyl-ACP hydro-lyase, EC 4.2.1.0
   12-methyl-3-hydroxy-tridecanoyl-ACP <=> H2O + 12-methyl-trans-tridec-2-enoyl-ACP  (cytosol)
   Genes: peg.1011

166. 12-methyl-trans-tridec-2-enoyl-ACP:NAD+ oxidoreductase (A-specific), EC 1.3.1.0
   NADH + H+ + 12-methyl-trans-tridec-2-enoyl-ACP => NAD + 12-methyl-tridecanoyl-ACP  (cytosol)
   Genes: peg.410

167. salicylate,NADH:oxygen oxidoreductase, EC 1.14.13.1
   NADH + O2 + 2 H+ + 4-Hydroxymethylsalicylate => H2O + NAD + CO2 + 4-Hydroxymethylcatechol  (cytosol)
   Genes: peg.769

168. (S)-Hydroxydecanoyl-CoA hydro-lyase, EC 4.2.1.17
   (S)-Hydroxydecanoyl-CoA <=> H2O + (2E)-Decenoyl-CoA  (cytosol)
   Genes: (peg.300) or (peg.472)

169. O-Phospho-4-hydroxy-L-threonine phospho-lyase (adding water), EC 4.2.3.1
   H2O + 4-(Phosphonooxy)-threonine => Phosphate + H+ + 4-Hydroxy-L-threonine  (cytosol)
   Genes: peg.787

170. Imidazole acetaldehyde:NAD+ oxidoreductase, EC 1.2.1.3
   H2O + NAD + Imidazole acetaldehyde <=> NADH + 2 H+ + 4-Imidazoleacetate  (cytosol)
   Genes: (peg.566) or (peg.649) or (peg.747) or (peg.924)

171. succinate transporter in/out via proton symport, EC 2.A.56.-.-
   Succinate [extracellular] + H+ [extracellular] <=> Succinate [cytosol] + H+ [cytosol]
   Genes: (peg.1288) or (peg.350) or (peg.926)

172. fumarate reductase, EC 1.3.99.1
   Fumarate + Menaquinol 8 <=> Succinate + Menaquinone 8  (cytosol)
   Genes: peg.1202 and peg.1203 and peg.1267

173. fumarate reductase, EC 1.3.99.1
   Fumarate + 2-Demethylmenaquinol 8 <=> Succinate + 2-Demethylmenaquinone 8  (cytosol)
   Genes: peg.1202 and peg.1203 and peg.1267

174. Succinate-semialdehyde:NADP+ oxidoreductase, EC 1.2.1.16, 1.2.1.79
   H2O + NADP + 4-Oxobutanoate <=> NADPH + Succinate + 2 H+  (cytosol)
   Genes: peg.659

175. succinate dehydrogenase (irreversible), EC 1.3.99.1
   Succinate + Ubiquinone-8 <=> Fumarate + Ubiquinol-8  (cytosol)
   Genes: peg.1202 and peg.1203 and peg.1267

176. fumarate transport in/out via proton symport, EC 2.A.56.-.-
   H+ [extracellular] + Fumarate [extracellular] <=> H+ [cytosol] + Fumarate [cytosol]
   Genes: (peg.1288) or (peg.350) or (peg.926)

177. Glycolate oxidase
   Glycolate + 2-Demethylmenaquinone 8 => Glyoxalate + 2-Demethylmenaquinol 8  (cytosol)
   Genes: peg.39 and peg.40 and peg.41

178. aldehyde dehydrogenase (glyoxylate, NAD)
   H2O + NAD + Glyoxalate <=> NADH + 2 H+ + Oxalate  (cytosol)
   Genes: (peg.566) or (peg.649) or (peg.747) or (peg.924)

179. Glycolate oxidase
   Glycolate + Ubiquinone-8 <=> Glyoxalate + Ubiquinol-8  (cytosol)
   Genes: peg.39 and peg.40 and peg.41

180. S-adenosylmethione:2-demethylmenaquinone methyltransferase
   S-Adenosyl-L-methionine + 2-Demethylmenaquinone 8 => S-Adenosyl-homocysteine + H+ + Menaquinone 8  (cytosol)
   Genes: peg.514

181. 3-demethylubiquinone-9 3-o-methyltransferase, EC 2.1.1.64
   S-Adenosyl-L-methionine + 2-Octaprenyl-3-methyl-5-hydroxy-6-methoxy-1,4-benzoquinone <=> S-Adenosyl-homocysteine + Ubiquinone-8  (cytosol)
   Genes: peg.880

182. L-Lactate dehydrogenase (menaquinone), EC 1.1.2.3
   L-Lactate + Menaquinone 8 => Pyruvate + Menaquinol 8  (cytosol)
   Genes: peg.43

183. cytochrome oxidase bd (menaquinol-8: 2 protons)
   0.5 O2 [cytosol] + 2 H+ [cytosol] + Menaquinol 8 [cytosol] => H2O [cytosol] + 2 H+ [extracellular] + Menaquinone 8 [cytosol]
   Genes: (peg.1267) or (peg.702 and peg.703)

184. Glycolate oxidase
   Glycolate + Menaquinone 8 => Glyoxalate + Menaquinol 8  (cytosol)
   Genes: peg.39 and peg.40 and peg.41

185. dihydroorotic acid (menaquinone-8), EC 1.3.3.1
   S-Dihydroorotate + Menaquinone 8 => Orotate + Menaquinol 8  (cytosol)
   Genes: peg.1110

186. Orotidine-5'-phosphate:pyrophosphate phosphoribosyltransferase, EC 2.4.2.10
   PRPP + Orotate => PPi + Orotidylic acid  (cytosol)
   Genes: peg.1315

187. Orotidine-5'-phosphate carboxy-lyase, EC 4.1.1.23
   H+ + Orotidylic acid => CO2 + UMP  (cytosol)
   Genes: peg.800

188. UDPMurAc(oyl-L-Ala-D-gamma-Glu-L-Lys-D-Ala-D-Ala):undecaprenyl-, EC 2.7.8.13
   Undecaprenylphosphate + UDPMurAc(oyl-L-Ala-D-gamma-Glu-L-Lys-D-Ala-D-Ala) <=> UMP + MurAc(oyl-L-Ala-D-gamma-Glu-L-Lys-D-Ala-D-Ala)-diphospho- undecaprenol  (cytosol)
   Genes: peg.482

189. UDP-N-acetylglucosamine:undecaprenylphosphate N-acetylglucosamine -1-phosphate transferase, EC 2.7.8.33
   UDP-N-acetylglucosamine + Undecaprenylphosphate <=> UMP + Undecaprenyl diphospho N-acetyl-glucosamine  (cytosol)
   Genes: peg.1046

190. UDPMurAc(oyl-L-Ala-D-gamma-Glu-L-Lys-D-Ala-D-Ala):undecaprenyl-, EC 2.7.8.13
   Undecaprenylphosphate + UDP-N-acetylmuramoyl-L-alanyl-D-glutamyl-6-carboxy-L-lysyl-D-alanyl- D-alanine <=> UMP + Undecaprenyl-diphospho-N-acetylmuramoyl-L-alanyl-D-glutamyl-meso-2-6-diaminopimeloyl-D-alanyl-D-alanine  (cytosol)
   Genes: peg.482

191. ATP:nucleoside-phosphate phosphotransferase, EC 2.7.4.4
   ATP + UMP <=> ADP + UDP  (cytosol)
   Genes: GAPFILLING

192. UDP-N-acetylglucosamine-N-acetylmuramyl-(pentapeptide)pyrophosphoryl-undecaprenol N-acetylglucosamine transferase, EC 2.4.1.227
   UDP-N-acetylglucosamine + Undecaprenyl-diphospho-N-acetylmuramoyl-L-alanyl-D-glutamyl-meso-2-6-diaminopimeloyl-D-alanyl-D-alanine <=> UDP + Undecaprenyl-diphospho-N-acetylmuramoyl--N-acetylglucosamine-L-ala-D-glu-meso-2-6-diaminopimeloyl-D-ala-D-ala  (cytosol)
   Genes: peg.391

193. Undecaprenyl-diphospho-N-acetylmuramoyl-(N-acetylglucosamine)-, EC 6.3.1.2
   ATP + NH3 + Undecaprenyl-diphospho-N-acetylmuramoyl--N-acetylglucosamine-L-ala-D-glu-meso-2-6-diaminopimeloyl-D-ala-D-ala => ADP + Phosphate + H+ + Undecaprenyl-diphospho-N-acetylmuramoyl-(N-acetylglucosamine)-L-alanyl-D-glutaminyl-meso-2,6-diaminopimeloyl-D-alanyl-D-alanine  (cytosol)
   Genes: (peg.365) or (peg.455) or (peg.562)

194. UDP-N-acetylglucosamine-N-acetylmuramyl-(pentapeptide)pyrophosphoryl-undecaprenol N-acetylglucosamine transferase, EC 2.4.1.227
   UDP-N-acetylglucosamine + MurAc(oyl-L-Ala-D-gamma-Glu-L-Lys-D-Ala-D-Ala)-diphospho- undecaprenol <=> UDP + Undecaprenyl-diphospho-N-acetylmuramoyl-(N-acetylglucosamine)-L-alanyl-gamma-D-glutamyl-L-lysyl-D-alanyl-D-alanine  (cytosol)
   Genes: peg.391

195. Undecaprenyl-diphospho-N-acetylmuramoyl-(N-acetylglucosamine)-, EC 6.3.1.2
   ATP + NH3 + Undecaprenyl-diphospho-N-acetylmuramoyl-(N-acetylglucosamine)-L-alanyl-gamma-D-glutamyl-L-lysyl-D-alanyl-D-alanine => ADP + Phosphate + H+ + Undecaprenyl-diphospho-N-acetylmuramoyl-(N-acetylglucosamine)-L-alanyl-D-isoglutaminyl-L-lysyl-D-alanyl-D-alanine  (cytosol)
   Genes: (peg.365) or (peg.455) or (peg.562)

196. Guanosine-3',5'-bis(diphosphate) 3'-pyrophosphohydrolase, EC 3.1.7.2
   H2O + Guanosine 3',5'-bis(diphosphate) => PPi + GDP  (cytosol)
   Genes: peg.1316

197. isohexadecanoyl-phosphatidate cytidylyltransferase, EC 2.7.7.41
   CTP + 1,2-diisohexadecanoyl-sn-glycerol 3-phosphate <=> PPi + CDP-1,2-diisohexadecanoylglycerol  (cytosol)
   Genes: peg.1007

198. isohexadecanoyl-CDPdiacylglycerol:sn-glycerol-3-phosphate 3-phosphatidyltransferase, EC 2.7.8.5
   Glycerol-3-phosphate + CDP-1,2-diisohexadecanoylglycerol <=> CMP + Diisohexadecanoylphosphatidylglycerophosphate  (cytosol)
   Genes: peg.688

199. isohexadecanoyl-Phosphatidylglycerophosphate phosphohydrolase, EC 3.1.3.27
   H2O + Diisohexadecanoylphosphatidylglycerophosphate => Phosphate + H+ + Diisohexadecanoylphosphatidylglycerol  (cytosol)
   Genes: peg.1081

200. isohexadecanoyl-CDPdiacylglycerol-serine O-phosphatidyltransferase, EC 2.7.8.8
   L-Serine + CDP-1,2-diisohexadecanoylglycerol => CMP + H+ + Diisohexadecanoylphosphatidylserine  (cytosol)
   Genes: peg.72

201. isohexadecanoyl-phosphatidylserine decarboxylase, EC 4.1.1.65
   2 H+ + Diisohexadecanoylphosphatidylserine <=> CO2 + Diisohexadecanoylphosphatidylethanolamine  (cytosol)
   Genes: peg.71

202. Thiamine transport in via proton symport
   H+ [extracellular] + Thiamin [extracellular] => H+ [cytosol] + Thiamin [cytosol]
   Genes: peg.970

203. ATP:thiamin pyrophosphotransferase, EC 2.7.6.2
   ATP + Thiamin <=> AMP + TPP  (cytosol)
   Genes: GAPFILLING

204. rxn07434, EC 1.2.4.4
   TPP + H+ + 3MOP => CO2 + 2-Methyl-1-hydroxybutyl-TPP  (cytosol)
   Genes: GAPFILLING

205. rxn07435, EC 1.2.4.4
   Lipoamide + 2-Methyl-1-hydroxybutyl-TPP <=> TPP + S-(2-Methylbutanoyl)-dihydrolipoamide-E  (cytosol)
   Genes: GAPFILLING

206. (S)-2-methylbutanoyl-CoA:enzyme N6-(dihydrolipoyl)lysine, EC 2.3.1.168
   Dihydrolipoamide + 2-Methylbutyryl-CoA <=> CoA + S-(2-Methylbutanoyl)-dihydrolipoamide-E  (cytosol)
   Genes: GAPFILLING

207. aminopeptidase
   H2O + gly-pro-L => Glycine + H+ + L-Proline  (cytosol)
   Genes: (peg.445) or (peg.80)

208. CDP-diacylglycerol synthetase (n-C18:0), EC 2.7.7.41
   CTP + 1,2-dioctadecanoyl-sn-glycerol 3-phosphate <=> PPi + CDP-1,2-dioctadecanoylglycerol  (cytosol)
   Genes: peg.1007

209. Phosphatidylglycerol synthase (n-C18:0), EC 2.7.8.5
   Glycerol-3-phosphate + CDP-1,2-dioctadecanoylglycerol <=> CMP + Phosphatidylglycerophosphate dioctadecanoyl  (cytosol)
   Genes: peg.688

210. phosphatidylglycerol phosphate phosphatase (n-C18:0), EC 3.1.3.27
   H2O + Phosphatidylglycerophosphate dioctadecanoyl => Phosphate + H+ + Phosphatidylglycerol dioctadecanoyl  (cytosol)
   Genes: peg.1081

211. Phosphatidylserine syntase (n-C18:0), EC 2.7.8.8
   L-Serine + CDP-1,2-dioctadecanoylglycerol => CMP + H+ + phosphatidylserine dioctadecanoyl  (cytosol)
   Genes: peg.72

212. Phosphatidylserine decarboxylase (n-C18:0), EC 4.1.1.65
   2 H+ + phosphatidylserine dioctadecanoyl <=> CO2 + phosphatidylethanolamine dioctadecanoyl  (cytosol)
   Genes: peg.71

213. 14-methyl-3-oxo-pentadecanoyl-ACP:NADP+ oxidoreductase, EC 1.1.1.0
   NADPH + H+ + 14-methyl-3-oxo-pentadecanoyl-ACP <=> NADP + 14-methyl-3-hydroxy-pentadecanoyl-ACP  (cytosol)
   Genes: (peg.349) or (peg.895)

214. 14-methyl-3-hydroxy-pentadecanoyl-ACP hydro-lyase, EC 4.2.1.0
   14-methyl-3-hydroxy-pentadecanoyl-ACP <=> H2O + 14-methyl-trans-pentadec-2-enoyl-ACP  (cytosol)
   Genes: peg.1011

215. 14-methyl-trans-pentadec-2-enoyl-ACP:NAD+ oxidoreductase (A-specific), EC 1.3.1.0
   NADH + H+ + 14-methyl-trans-pentadec-2-enoyl-ACP => NAD + 14-methyl-pentadecanoyl-ACP  (cytosol)
   Genes: peg.410

216. cytochrome oxidase bo3 (ubiquinol-8: 2.5 protons)
   0.5 O2 [cytosol] + 2.5 H+ [cytosol] + Ubiquinol-8 [cytosol] => H2O [cytosol] + 2.5 H+ [extracellular] + Ubiquinone-8 [cytosol]
   Genes: (peg.1267) or (peg.702 and peg.703)

217. CDP-diacylglycerol synthetase (n-C14:0), EC 2.7.7.41
   CTP + 1,2-ditetradecanoyl-sn-glycerol 3-phosphate <=> PPi + CDP-1,2-ditetradecanoylglycerol  (cytosol)
   Genes: peg.1007

218. Phosphatidylserine syntase (n-C14:0), EC 2.7.8.8
   L-Serine + CDP-1,2-ditetradecanoylglycerol => CMP + H+ + phosphatidylserine ditetradecanoyl  (cytosol)
   Genes: peg.72

219. Phosphatidylserine decarboxylase (n-C14:0), EC 4.1.1.65
   2 H+ + phosphatidylserine ditetradecanoyl <=> CO2 + phosphatidylethanolamine ditetradecanoyl  (cytosol)
   Genes: peg.71

220. Phosphatidylglycerol synthase (n-C14:0), EC 2.7.8.5
   Glycerol-3-phosphate + CDP-1,2-ditetradecanoylglycerol <=> CMP + Phosphatidylglycerophosphate ditetradecanoyl  (cytosol)
   Genes: peg.688

221. phosphatidylglycerol phosphate phosphatase (n-C14:0), EC 3.1.3.27
   H2O + Phosphatidylglycerophosphate ditetradecanoyl => Phosphate + H+ + Phosphatidylglycerol ditetradecanoyl  (cytosol)
   Genes: peg.1081

222. cytochrome-c oxidase (H+/e- = 2), EC 1.9.3.1
   0.5 O2 [cytosol] + 6 H+ [cytosol] + 2 Cytochrome c2+ [cytosol] <=> H2O [cytosol] + 4 H+ [extracellular] + 2 Cytochrome c3+ [cytosol]
   Genes: peg.847 and peg.851 and peg.852

223. Orthophosphate-ABC transport, EC 3.6.3.27, 3.A.1.7.-, 7.3.2.1
   H2O [cytosol] + ATP [cytosol] + Phosphate [extracellular] <=> ADP [cytosol] + 2 Phosphate [cytosol] + H+ [cytosol]
   Genes: peg.174 and peg.176 and peg.177 and peg.175

224. (S)-3-Hydroxytetradecanoyl-CoA hydro-lyase, EC 4.2.1.17
   (S)-3-Hydroxytetradecanoyl-CoA <=> H2O + (2E)-Tetradecenoyl-CoA  (cytosol)
   Genes: (peg.300) or (peg.472)

225. CDP-diacylglycerol synthetase (n-C12:0), EC 2.7.7.41
   CTP + 1,2-didodecanoyl-sn-glycerol 3-phosphate <=> PPi + CDP-1,2-didodecanoylglycerol  (cytosol)
   Genes: peg.1007

226. Phosphatidylglycerol synthase (n-C12:0), EC 2.7.8.5
   Glycerol-3-phosphate + CDP-1,2-didodecanoylglycerol <=> CMP + Phosphatidylglycerophosphate didodecanoyl  (cytosol)
   Genes: peg.688

227. phosphatidylglycerol phosphate phosphatase (n-C14:0), EC 3.1.3.27
   H2O + Phosphatidylglycerophosphate didodecanoyl => Phosphate + H+ + Phosphatidylglycerol didodecanoyl  (cytosol)
   Genes: peg.1081

228. Phosphatidylserine syntase (n-C12:0), EC 2.7.8.8
   L-Serine + CDP-1,2-didodecanoylglycerol => CMP + H+ + phosphatidylserine didodecanoyl  (cytosol)
   Genes: peg.72

229. Phosphatidylserine decarboxylase (n-C12:0), EC 4.1.1.65
   2 H+ + phosphatidylserine didodecanoyl <=> CO2 + phosphatidylethanolamine didodecanoyl  (cytosol)
   Genes: peg.71

230. Uracil ion-coupled transport, EC 2.A.40.-.-
   H+ [extracellular] + Uracil [extracellular] <=> H+ [cytosol] + Uracil [cytosol]
   Genes: peg.970

231. UDP-N-acetyl-D-glucosamine 4-epimerase, EC 5.1.3.7
   UDP-N-acetylglucosamine <=> UDP-N-acetyl-D-galactosamine  (cytosol)
   Genes: (peg.1048) or (peg.1051) or (peg.1227) or (peg.889) or (peg.950)

232. (S)-Hydroxyhexanoyl-CoA:NAD+ oxidoreductase, EC 1.1.1.35
   NAD + (S)-Hydroxyhexanoyl-CoA <=> NADH + H+ + 3-Oxohexanoyl-CoA  (cytosol)
   Genes: peg.472

233. NADH dehydrogenase (ubiquinone-8 & 3.5 protons), EC 1.6.5.3
   NADH [cytosol] + 4.5 H+ [cytosol] + Ubiquinone-8 [cytosol] <=> NAD [cytosol] + 3.5 H+ [extracellular] + Ubiquinol-8 [cytosol]
   Genes: peg.981 and peg.982 and peg.983 and peg.984 and peg.985 and peg.986 and peg.987 and peg.988 and peg.989 and peg.990 and peg.991 and peg.992 and peg.993 and peg.994

234. fatty-acid--CoA ligase (octadecenoate), EC 6.2.1.3
   ATP + CoA + H+ + octadecenoate => PPi + AMP + Octadecenoyl-CoA  (cytosol)
   Genes: peg.530

235. LYSt3r
   L-Lysine [cytosol] + H+ [extracellular] <=> L-Lysine [extracellular] + H+ [cytosol]
   Genes: peg.464

236. 4-aminobutanal:NAD+ 1-oxidoreductase, EC 1.2.1.3
   H2O + NAD + 4-Aminobutanal <=> NADH + 2 H+ + GABA  (cytosol)
   Genes: (peg.566) or (peg.649) or (peg.747) or (peg.924)

237. 4-Aminobutyraldehyde:NAD+ oxidoreductase, EC 1.2.1.3
   H2O + NADP + 4-Aminobutanal <=> NADPH + 2 H+ + GABA  (cytosol)
   Genes: (peg.566) or (peg.649) or (peg.747) or (peg.924)

238. FACOAL140(ISO), EC 6.2.1.3
   ATP + CoA + H+ + fa1 => PPi + AMP + fa1coa  (cytosol)
   Genes: peg.530

239. Biotin ABC transporter
   H2O [cytosol] + ATP [cytosol] + BIOT [extracellular] => ADP [cytosol] + Phosphate [cytosol] + H+ [cytosol] + BIOT [cytosol]
   Genes: peg.1103

240. (S)-Ureidoglycolate:NAD+ oxidoreductase, EC 1.1.1.154
   NAD + Ureidoglycolate <=> NADH + H+ + Oxalurate  (cytosol)
   Genes: peg.1138

241. (S)-Ureidoglycolate:NADP+ oxidoreductase, EC 1.1.1.154
   NADP + Ureidoglycolate <=> NADPH + H+ + Oxalurate  (cytosol)
   Genes: peg.1138

242. anteisopentadecanoyl-lipoteichoic acid synthesis (n=24), linked, N-acetylglucosamine substituted, EC 2.7.8.-
   24 UDP-N-acetylglucosamine + Anteisopentadecanoyllipoteichoic acid (n=24), linked, unsubstituted <=> 24 UDP + Anteisopentadecanoyllipoteichoic acid (n=24), linked, N-acetyl-D-glucosamine  (cytosol)
   Genes: peg.1046

243. CDP-diacylglycerol synthetase (n-C16:0), EC 2.7.7.41
   CTP + 1,2-dihexadecanoyl-sn-glycerol 3-phosphate <=> PPi + CDP-1,2-dihexadecanoylglycerol  (cytosol)
   Genes: peg.1007

244. Phosphatidylserine syntase (n-C16:0), EC 2.7.8.8
   L-Serine + CDP-1,2-dihexadecanoylglycerol => CMP + H+ + phosphatidylserine dihexadecanoyl  (cytosol)
   Genes: peg.72

245. Phosphatidylserine decarboxylase (n-C16:0), EC 4.1.1.65
   2 H+ + phosphatidylserine dihexadecanoyl <=> CO2 + phosphatidylethanolamine dihexadecanoyl  (cytosol)
   Genes: peg.71

246. Phosphatidylglycerol synthase (n-C16:0), EC 2.7.8.5
   Glycerol-3-phosphate + CDP-1,2-dihexadecanoylglycerol <=> CMP + Phosphatidylglycerophosphate dihexadecanoyl  (cytosol)
   Genes: peg.688

247. phosphatidylglycerol phosphate phosphatase (n-C16:0), EC 3.1.3.27
   H2O + Phosphatidylglycerophosphate dihexadecanoyl => Phosphate + H+ + Phosphatidylglycerol dihexadecanoyl  (cytosol)
   Genes: peg.1081

248. (S)-3-Hydroxyhexadecanoyl-CoA hydro-lyase, EC 4.2.1.17
   (S)-3-Hydroxyhexadecanoyl-CoA <=> H2O + (2E)-Hexadecenoyl-CoA  (cytosol)
   Genes: (peg.300) or (peg.472)

249. 6-methyl-3-oxo-heptanoyl-ACP:NADP+ oxidoreductase, EC 1.1.1.0
   NADPH + H+ + 6-methyl-3-oxo-heptanoyl-ACP <=> NADP + 6-methyl-3-hydroxy-heptanoyl-ACP  (cytosol)
   Genes: (peg.349) or (peg.895)

250. 6-methyl-3-hydroxy-heptanoyl-ACP hydro-lyase, EC 4.2.1.0
   6-methyl-3-hydroxy-heptanoyl-ACP <=> H2O + 6-methyl-trans-hept-2-enoyl-ACP  (cytosol)
   Genes: peg.1011

251. 6-methyl-trans-hept-2-enoyl-ACP:NAD+ oxidoreductase (A-specific), EC 1.3.1.0
   NADH + H+ + 6-methyl-trans-hept-2-enoyl-ACP => NAD + 6-methyl-heptanoyl-ACP  (cytosol)
   Genes: peg.410

252. 3-Hydroxyoctodecanoyl-ACP:NADP+ oxidoreductase, EC 1.1.1.0
   NADPH + H+ + 3-Oxooctodecanoyl-ACP <=> NADP + 3-Hydroxyoctodecanoyl-ACP  (cytosol)
   Genes: (peg.349) or (peg.895)

253. trans-Octodec-2-enoyl-ACP hydro-lyase, EC 4.2.1.0
   3-Hydroxyoctodecanoyl-ACP <=> H2O + trans-Octodec-2-enoyl-ACP  (cytosol)
   Genes: peg.1011

254. trans-Octodec-2-enoyl-ACP:NAD+ oxidoreductase (A-specific), EC 1.3.1.0
   NADH + H+ + trans-Octodec-2-enoyl-ACP => NAD + Octodecanoyl-ACP  (cytosol)
   Genes: peg.410

255. CDP-diacylglycerol synthetase (n-C18:1), EC 2.7.7.41
   CTP + 1,2-dioctadec-11-enoyl-sn-glycerol 3-phosphate <=> PPi + CDP-1,2-dioctadec-11-enoylglycerol  (cytosol)
   Genes: peg.1007

256. Phosphatidylglycerol synthase (n-C18:1), EC 2.7.8.5
   Glycerol-3-phosphate + CDP-1,2-dioctadec-11-enoylglycerol <=> CMP + Phosphatidylglycerophosphate dioctadec-11-enoyl  (cytosol)
   Genes: peg.688

257. phosphatidylglycerol phosphate phosphatase (n-C18:1), EC 3.1.3.27
   H2O + Phosphatidylglycerophosphate dioctadec-11-enoyl => Phosphate + H+ + Phosphatidylglycerol dioctadec-11-enoyl  (cytosol)
   Genes: peg.1081

258. Phosphatidylserine syntase (n-C18:1), EC 2.7.8.8
   L-Serine + CDP-1,2-dioctadec-11-enoylglycerol => CMP + H+ + phosphatidylserine dioctadec-11-enoyl  (cytosol)
   Genes: peg.72

259. Phosphatidylserine decarboxylase (n-C18:1), EC 4.1.1.65
   2 H+ + phosphatidylserine dioctadec-11-enoyl <=> CO2 + phosphatidylethanolamine dioctadec-11-enoyl  (cytosol)
   Genes: peg.71

260. Urea-1-carboxylate amidohydrolase, EC 3.5.1.54
   H2O + 3 H+ + Allophanate => 2 CO2 + 2 NH3  (cytosol)
   Genes: peg.149

261. NAD kinase (dTTP), EC 2.7.1.23
   NAD + TTP <=> NADP + dTDP  (cytosol)
   Genes: peg.32

262. rhamnosyltransferase I (LPS core biosynthesis)
   dTDP-rhamnose + kdo-phospho-heptosyl-phospho-heptosyl-heptosyl-kdo2-lipidA <=> dTDP + inner core oligosaccharide lipid A  (cytosol)
   Genes: INITIALGAPFILLING

263. glucosyltransferase I (LPS core synthesis), EC 2.4.1.-
   UDP-glucose + inner core oligosaccharide lipid A <=> UDP + glucosyl-inner core oligosaccharide lipid A  (cytosol)
   Genes: INITIALGAPFILLING

264. galactosyltransferase I (LPS core synthesis), EC 2.4.1.-
   UDP-glucose + glucosyl-inner core oligosaccharide lipid A <=> UDP + galactosyl-glucosyl-inner core oligosaccharide lipid A  (cytosol)
   Genes: INITIALGAPFILLING

265. glucosyltransferase II (LPS core synthesis), EC 2.4.1.-
   UDP-glucose + galactosyl-glucosyl-inner core oligosaccharide lipid A <=> UDP + glucosyl-galactosyl-glucosyl-inner core oligosaccharide lipid A  (cytosol)
   Genes: INITIALGAPFILLING

266. glucosyltransferase III (LPS core synthesis), EC 2.4.1.-
   UDP-glucose + glucosyl-galactosyl-glucosyl-inner core oligosaccharide lipid A <=> UDP + glucosyl-glucosyl-galactosyl-glucosyl-inner core oligosaccharide lipid A  (cytosol)
   Genes: INITIALGAPFILLING